A KEGG organism pathway
Organism: Xanthomonas arboricola (Prokaryotes > Bacteria > other Gammaproteobacteria > Xanthomonas) (part 6 of 8)
The steps and any description are KEGG's general ones. This genome's genes are matched to them by orthology.

Further reactions:
- 2-Oxoglutarate <=> L-Glutamate. 2 L-Glutamate + NADP+ <=> L-Glutamine + 2-Oxoglutarate + NADPH + H+ (R00114, EC 1.4.1.13). Catalysed by glutamate synthase (NADPH) large chain: gltB; glutamate synthase (NADPH) small chain: XB05_16880.
- L-Glutamate <=> (S)-1-Pyrroline-5-carboxylate. (S)-1-Pyrroline-5-carboxylate + NAD+ + 2 H2O <=> L-Glutamate + NADH + H+ (R00707, EC 1.2.1.88). Catalysed by RHH-type transcriptional regulator, proline utilization regulon repressor / proline dehydrogenase / delta 1-pyrroline-5-carboxylate dehydrogenase: XB05_14410.
- 2-Oxoglutarate <=> L-Glutamate. L-Glutamate + NAD+ + H2O <=> 2-Oxoglutarate + Ammonia + NADH + H+ (R00243, EC 1.4.1.2). Catalysed by glutamate dehydrogenase: XB05_07410.
- Glyoxylate <=> Glycolate. Glycolate + NADP+ <=> Glyoxylate + NADPH + H+ (R00465, EC 1.1.1.79). Catalysed by glyoxylate/hydroxypyruvate/2-ketogluconate reductase: XB05_08310.
- L-erythro-4-Hydroxyglutamate <=> L-1-Pyrroline-3-hydroxy-5-carboxylate. L-1-Pyrroline-3-hydroxy-5-carboxylate + NAD+ + 2 H2O <=> L-erythro-4-Hydroxyglutamate + NADH + H+ (R04444, EC 1.2.1.88). Catalysed by RHH-type transcriptional regulator, proline utilization regulon repressor / proline dehydrogenase / delta 1-pyrroline-5-carboxylate dehydrogenase: XB05_14410.
- L-erythro-4-Hydroxyglutamate <=> L-1-Pyrroline-3-hydroxy-5-carboxylate. L-1-Pyrroline-3-hydroxy-5-carboxylate + NADP+ + 2 H2O <=> L-erythro-4-Hydroxyglutamate + NADPH + H+ (R04445, EC 1.2.1.88). Catalysed by RHH-type transcriptional regulator, proline utilization regulon repressor / proline dehydrogenase / delta 1-pyrroline-5-carboxylate dehydrogenase: XB05_14410.
- L-erythro-4-Hydroxyglutamate <=> L-4-Hydroxyglutamate semialdehyde. L-erythro-4-Hydroxyglutamate + NADH + H+ <=> L-4-Hydroxyglutamate semialdehyde + NAD+ + H2O (R05051, EC 1.2.1.88). Catalysed by RHH-type transcriptional regulator, proline utilization regulon repressor / proline dehydrogenase / delta 1-pyrroline-5-carboxylate dehydrogenase: XB05_14410.
- Pyridoxine <=> Pyridoxine phosphate. ATP + Pyridoxine <=> ADP + Pyridoxine phosphate (R01909, EC 2.7.1.35). Catalysed by pyridoxine kinase: XB05_02720.
- Glycine <=> L-2-Amino-3-oxobutanoic acid. Acetyl-CoA + Glycine <=> CoA + L-2-Amino-3-oxobutanoic acid (R00371, EC 2.3.1.29). Catalysed by glycine C-acetyltransferase: XB05_21915.
- Glycine <=> L-Threonine. L-Threonine <=> Glycine + Acetaldehyde (R00751, EC 4.1.2.48). Catalysed by threonine aldolase: XB05_18880.
- L-Threonine <=> L-2-Amino-3-oxobutanoic acid. L-Threonine + NAD+ <=> L-2-Amino-3-oxobutanoic acid + NADH + H+ (R01465, EC 1.1.1.103). Catalysed by threonine 3-dehydrogenase: XB05_21945.
- Pyruvate <=> (S)-Lactate. (S)-Lactate + 2 Ferricytochrome c <=> Pyruvate + 2 Ferrocytochrome c + 2 H+ (R00196, EC 1.1.2.3). Catalysed by L-lactate dehydrogenase (cytochrome): lldD (XB05_17250).
- Acetate <=> Acetyl adenylate. ATP + Acetate <=> Diphosphate + Acetyl adenylate (R00316, EC 6.2.1.1). Catalysed by acetyl-CoA synthetase: XB05_15810.
- Acetyl adenylate <=> Acetyl-CoA. Acetyl adenylate + CoA <=> AMP + Acetyl-CoA (R00236, EC 6.2.1.1). Catalysed by acetyl-CoA synthetase: XB05_15810.
- Acetaldehyde <=> Acetate. Acetaldehyde + NAD+ + H2O <=> Acetate + NADH + H+ (R00710, EC 1.2.1.3). Catalysed by aldehyde dehydrogenase (NAD+): XB05_21260.
- Acetaldehyde <=> Acetate. Acetaldehyde + NADP+ + H2O <=> Acetate + NADPH + H+ (R00711, EC 1.2.1.-). Catalysed by aldehyde dehydrogenase: XB05_17220.
- Acetyl phosphate <=> Acetate. Acetyl phosphate + H2O <=> Acetate + Orthophosphate (R00317, EC 3.6.1.7). Catalysed by acylphosphatase: XB05_21535.
- Pyruvate <=> Acetyl-CoA. Pyruvate + CoA + NAD+ <=> Acetyl-CoA + CO2 + NADH + H+ (R00209, EC 1.2.1.104). Catalysed by pyruvate dehydrogenase E1 component: aceE (XB05_19875); dihydrolipoyl dehydrogenase: XB05_02770, XB05_13100; pyruvate dehydrogenase E2 component (dihydrolipoyllysine-residue acetyltransferase): XB05_13110.
- Pyruvate <=> (R)-Lactate. (R)-Lactate + NAD+ <=> Pyruvate + NADH + H+ (R00704, EC 1.1.1.28). Catalysed by D-lactate dehydrogenase: XB05_16065.
- Pyruvate <=> L-Cysteine. L-Cysteine + H2O <=> Hydrogen sulfide + Pyruvate + Ammonia (R00782, EC 4.4.1.1). Catalysed by cystathionine gamma-lyase: XB05_12840.
- L-Cystine <=> Thiocysteine. L-Cystine + H2O <=> Pyruvate + Ammonia + Thiocysteine (R02408, EC 4.4.1.1). Catalysed by cystathionine gamma-lyase: XB05_12840.
- D-Alanine <=> D-Alanyl-D-alanine. ATP + 2 D-Alanine <=> ADP + Orthophosphate + D-Alanyl-D-alanine (R01150, EC 6.3.2.4). Catalysed by D-alanine-D-alanine ligase: XB05_20850.
- Pyruvate <=> Mercaptopyruvate. Mercaptopyruvate + Thioredoxin <=> Hydrogen sulfide + Pyruvate + Thioredoxin disulfide (R03105, EC 2.8.1.2). Catalysed by thiosulfate/3-mercaptopyruvate sulfurtransferase: XB05_03045.
- Pyruvate <=> Acetate. Pyruvate + Ubiquinone + H2O <=> Acetate + Ubiquinol + CO2 (R03145, EC 1.2.5.1). Catalysed by pyruvate dehydrogenase (quinone): XB05_17805.
- L-Cysteine + [Enzyme]-cysteine <=> [Enzyme]-S-sulfanylcysteine. [Enzyme]-cysteine + L-Cysteine <=> [Enzyme]-S-sulfanylcysteine + L-Alanine (R07460, EC 2.8.1.7). Catalysed by cysteine desulfurase: XB05_14640.
- Phosphoenolpyruvate <=> Pyruvate. Nucleoside triphosphate + Pyruvate <=> NDP + Phosphoenolpyruvate (R02320, EC 2.7.1.40). Catalysed by pyruvate kinase: XB05_11290.
- 2-Oxoglutarate <=> Succinyl-CoA. 2-Oxoglutarate + CoA + NAD+ <=> Succinyl-CoA + CO2 + NADH + H+ (R08549, EC 1.2.1.105). Catalysed by 2-oxoglutarate dehydrogenase E1 component: sucA; dihydrolipoyl dehydrogenase: XB05_02770, XB05_13100; 2-oxoglutarate dehydrogenase E2 component (dihydrolipoamide succinyltransferase): XB05_02775.
- 5'-Methylthioadenosine <=> 5'-S-Methyl-5'-thioinosine. 5'-Methylthioadenosine + H2O <=> 5'-S-Methyl-5'-thioinosine + Ammonia (R09660, EC 3.5.4.31). Catalysed by 5-methylthioadenosine/S-adenosylhomocysteine deaminase: XB05_06930.
- 5'-S-Methyl-5'-thioinosine <=> S-Methyl-5-thio-D-ribose 1-phosphate. 5'-S-Methyl-5'-thioinosine + Orthophosphate <=> Hypoxanthine + S-Methyl-5-thio-D-ribose 1-phosphate (R09668, EC 2.4.2.44). Catalysed by 5'-methylthioinosine phosphorylase: XB05_01640.
- Succinate semialdehyde <=> 2,4-Dihydroxyhept-2-enedioate. Succinate semialdehyde + Pyruvate <=> 2,4-Dihydroxyhept-2-enedioate (R01647, EC 4.1.2.52). Catalysed by 4-hydroxy-2-oxoheptanedioate aldolase: XB05_10565.
- 2-Methylprop-2-enoyl-CoA <=> (S)-3-Hydroxyisobutyryl-CoA. 2-Methylprop-2-enoyl-CoA + H2O <=> (S)-3-Hydroxyisobutyryl-CoA (R04224, EC 4.2.1.17). Catalysed by 3-hydroxyacyl-CoA dehydrogenase / enoyl-CoA hydratase / 3-hydroxybutyryl-CoA epimerase: XB05_01550.
- (S)-3-Hydroxyisobutyrate <=> (S)-Methylmalonate semialdehyde. (S)-3-Hydroxyisobutyrate + NAD+ <=> (S)-Methylmalonate semialdehyde + NADH + H+ (R05066, EC 1.1.1.31). Catalysed by 3-hydroxyisobutyrate dehydrogenase: XB05_01515.
- (S)-Methylmalonate semialdehyde <=> Propanoyl-CoA. (S)-Methylmalonate semialdehyde + CoA + NAD+ <=> Propanoyl-CoA + CO2 + NADH + H+ (R00935, EC 1.2.1.27). Catalysed by malonate-semialdehyde dehydrogenase (acetylating) / methylmalonate-semialdehyde dehydrogenase: XB05_01495.
- (S)-Methylmalonate semialdehyde <=> Methylmalonate. (S)-Methylmalonate semialdehyde + NAD+ + H2O <=> Methylmalonate + NADH + H+ (R03869, EC 1.2.1.3). Catalysed by aldehyde dehydrogenase (NAD+): XB05_21260.
- (S)-Methylmalonate semialdehyde <=> L-3-Aminoisobutanoate. L-Alanine + (S)-Methylmalonate semialdehyde <=> Pyruvate + L-3-Aminoisobutanoate (R04187, EC 2.6.1.18). Catalysed by beta-alanine--pyruvate transaminase: XB05_07345.
- 2-Methylpropanoyl-CoA <=> [Dihydrolipoyllysine-residue (2-methylpropanoyl)transferase] S-(2-methylpropanoyl)dihydrolipoyllysine. 2-Methylpropanoyl-CoA + Enzyme N6-(dihydrolipoyl)lysine <=> CoA + [Dihydrolipoyllysine-residue (2-methylpropanoyl)transferase] S-(2-methylpropanoyl)dihydrolipoyllysine (R02662, EC 2.3.1.168). Catalysed by 2-oxoisovalerate dehydrogenase E2 component (dihydrolipoyl transacylase): XB05_18710.
- (9Z,12Z,15Z)-Octadecatrienoic acid <=> Phosphatidylcholine. Phosphatidylcholine + H2O <=> 1-Acyl-sn-glycero-3-phosphocholine + (9Z,12Z,15Z)-Octadecatrienoic acid (R07859, EC 3.1.1.4). Catalysed by phospholipase A1/A2: XB05_02320.
- (9Z,12Z,15Z)-Octadecatrienoic acid <=> Phosphatidylcholine. Phosphatidylcholine + H2O <=> 2-Acyl-sn-glycero-3-phosphocholine + (9Z,12Z,15Z)-Octadecatrienoic acid (R07860, EC 3.1.1.32). Catalysed by phospholipase A1/A2: XB05_02320.
- D-Phenylalanine <=> Phenylpyruvate. D-Phenylalanine + H2O + Quinone <=> Phenylpyruvate + Ammonia + Hydroquinone (R01374, EC 1.4.5.1). Catalysed by D-amino-acid dehydrogenase: XB05_08560, XB05_13235.
- Phenylpyruvate <=> 2-Hydroxyphenylacetate. Phenylpyruvate + Oxygen <=> 2-Hydroxyphenylacetate + CO2 (R01372, EC 1.13.11.27). Catalysed by 4-hydroxyphenylpyruvate dioxygenase: XB05_18755.
- 2-Phenylacetamide <=> Phenylacetic acid. 2-Phenylacetamide + H2O <=> Phenylacetic acid + Ammonia (R02540, EC 3.5.1.4). Catalysed by amidase: XB05_21845.
- 3-Fumarylpyruvate <=> Fumarate + Pyruvate. 3-Fumarylpyruvate + H2O <=> Fumarate + Pyruvate (R01085, EC 3.7.1.20). Catalysed by fumarylpyruvate hydrolase: XB05_11140.
- L-Phenylalanine <=> 2-Phenylacetamide. L-Phenylalanine + Oxygen <=> 2-Phenylacetamide + CO2 (R00698, EC 1.11.1.21). Catalysed by catalase-peroxidase: XB05_01285.
- L-Phenylalanine <=> L-Tyrosine. Tetrahydrobiopterin + L-Phenylalanine + Oxygen <=> Dihydrobiopterin + L-Tyrosine + H2O (R01795, EC 1.14.16.1). Catalysed by phenylalanine-4-hydroxylase: XB05_17555.
- Mandelonitrile <=> Prunasin. Prunasin + H2O <=> Mandelonitrile + D-Glucose (R02558, EC 3.2.1.21). Catalysed by beta-glucosidase: XB05_00655, XB05_02240, XB05_04020, XB05_08645, XB05_10050, XB05_14305, XB05_16045.
- Prunasin <=> Amygdalin. Prunasin + D-Glucose <=> Amygdalin + H2O (R02985, EC 3.2.1.21). Catalysed by beta-glucosidase: XB05_00655, XB05_02240, XB05_04020, XB05_08645, XB05_10050, XB05_14305, XB05_16045.
- Quercetin <=> Isoquercitrin. Isoquercitrin + H2O <=> Quercetin + beta-D-Glucose (R13065, EC 3.2.1.21). Catalysed by beta-glucosidase: XB05_00655, XB05_02240, XB05_04020, XB05_08645, XB05_10050, XB05_14305, XB05_16045.
- Feruloyl-CoA <=> 4-Hydroxy-3-methoxyphenyl-beta-hydroxypropanoyl-CoA. Feruloyl-CoA + H2O <=> 4-Hydroxy-3-methoxyphenyl-beta-hydroxypropanoyl-CoA (R05772, EC 4.1.2.61). Catalysed by feruloyl-CoA hydratase/lyase: XB05_21265.
- 4-Hydroxy-3-methoxyphenyl-beta-hydroxypropanoyl-CoA <=> 4-Hydroxy-3-methoxy-benzaldehyde. 4-Hydroxy-3-methoxyphenyl-beta-hydroxypropanoyl-CoA <=> 4-Hydroxy-3-methoxy-benzaldehyde + Acetyl-CoA (R05773, EC 4.1.2.61). Catalysed by feruloyl-CoA hydratase/lyase: XB05_21265.
- 4-Coumaryl alcohol <=> p-Hydroxyphenyl lignin (R04007, EC 1.11.1.21). Catalysed by catalase-peroxidase: XB05_01285.
- Coniferyl alcohol <=> Guaiacyl lignin (R02596, EC 1.11.1.21). Catalysed by catalase-peroxidase: XB05_01285.
- Sinapyl alcohol <=> Syringyl lignin (R03919, EC 1.11.1.21). Catalysed by catalase-peroxidase: XB05_01285.
- Itaconate <=> Itaconyl-CoA. ATP + Itaconate + CoA <=> ADP + Orthophosphate + Itaconyl-CoA (R02404, EC 6.2.1.5). Catalysed by succinyl-CoA synthetase alpha subunit: XB05_10780; succinyl-CoA synthetase beta subunit: sucC.
- D-Fructose 6-phosphate <=> D-Fructose 1,6-bisphosphate. Diphosphate + D-Fructose 6-phosphate <=> Orthophosphate + D-Fructose 1,6-bisphosphate (R00764, EC 2.7.1.90). Catalysed by ATP-dependent phosphofructokinase / diphosphate-dependent phosphofructokinase: XB05_11830.
- GTP <=> GMP. GTP + H2O <=> GMP + Diphosphate (R00426, EC 3.6.1.9). Catalysed by nucleoside triphosphate diphosphatase: XB05_09995.
- GTP <=> Guanosine 3'-diphosphate 5'-triphosphate. ATP + GTP <=> AMP + Guanosine 3'-diphosphate 5'-triphosphate (R00429, EC 2.7.6.5). Catalysed by GTP pyrophosphokinase: relA (XB05_10265); GTP diphosphokinase / guanosine-3',5'-bis(diphosphate) 3'-diphosphatase: XB05_11605.
- Guanosine 3'-diphosphate 5'-triphosphate <=> Guanosine 3',5'-bis(diphosphate). Guanosine 3'-diphosphate 5'-triphosphate + H2O <=> Guanosine 3',5'-bis(diphosphate) + Orthophosphate (R03409, EC 3.6.1.11, 3.6.1.40). Catalysed by exopolyphosphatase / guanosine-5'-triphosphate,3'-diphosphate pyrophosphatase: XB05_22020.
- Guanosine 3',5'-bis(diphosphate) <=> GDP. Guanosine 3',5'-bis(diphosphate) + H2O <=> GDP + Diphosphate (R00336, EC 3.1.7.2). Catalysed by GTP diphosphokinase / guanosine-3',5'-bis(diphosphate) 3'-diphosphatase: XB05_11605.
- GDP <=> GTP. GTP + Pyruvate <=> GDP + Phosphoenolpyruvate (R00430, EC 2.7.1.40). Catalysed by pyruvate kinase: XB05_11290.
- GTP <=> 3',5'-Cyclic GMP. GTP <=> 3',5'-Cyclic GMP + Diphosphate (R00434, EC 4.6.1.1). Catalysed by adenylate cyclase: XB05_01610.
- Guanine <=> GMP. GMP + Diphosphate <=> Guanine + 5-Phospho-alpha-D-ribose 1-diphosphate (R01229, EC 2.4.2.8). Catalysed by hypoxanthine phosphoribosyltransferase: XB05_01635.
- Xanthine <=> Xanthosine 5'-phosphate. Xanthosine 5'-phosphate + Diphosphate <=> Xanthine + 5-Phospho-alpha-D-ribose 1-diphosphate (R02142, EC 2.4.2.8). Catalysed by hypoxanthine phosphoribosyltransferase: XB05_01635.
- Xanthosine 5'-phosphate <=> Xanthosine. Xanthosine 5'-phosphate + H2O <=> Xanthosine + Orthophosphate (R02719, EC 3.1.3.5). Catalysed by 5'-nucleotidase: XB05_03090; 5'/3'-nucleotidase: XB05_03680.
- dGTP <=> dGMP. dGTP + H2O <=> dGMP + Diphosphate (R01855, EC 3.6.1.-). Catalysed by XTP/dITP diphosphohydrolase: XB05_11635.
- Deoxyguanosine <=> dGMP. dGMP + H2O <=> Deoxyguanosine + Orthophosphate (R01968, EC 3.1.3.5). Catalysed by 5'-nucleotidase: XB05_03090; 5'/3'-nucleotidase: XB05_03680.
- Dihydrofolate <=> Folate. Dihydrofolate + NAD+ <=> Folate + NADH + H+ (R02235, EC 1.5.1.3). Catalysed by dihydrofolate reductase: XB05_21155.
- Folate <=> Tetrahydrofolate. Tetrahydrofolate + 2 NAD+ <=> Folate + 2 NADH + 2 H+ (R00937, EC 1.5.1.3). Catalysed by dihydrofolate reductase: XB05_21155.
- Tetrahydrofolate <=> 10-Formyltetrahydrofolate. 10-Formyltetrahydrofolate + H2O <=> Formate + Tetrahydrofolate (R00944, EC 3.5.1.10). Catalysed by formyltetrahydrofolate deformylase: XB05_15135.
- Folinic acid <=> 5,10-Methenyltetrahydrofolate. ATP + Folinic acid + H+ <=> ADP + Orthophosphate + 5,10-Methenyltetrahydrofolate (R02301, EC 6.3.3.2). Catalysed by 5-formyltetrahydrofolate cyclo-ligase: XB05_11685.
- Tetrahydrofolate <=> 10-Formyltetrahydrofolate. L-Methionyl-tRNA + 10-Formyltetrahydrofolate <=> Tetrahydrofolate + N-Formylmethionyl-tRNA (R03940, EC 2.1.2.9). Catalysed by methionyl-tRNA formyltransferase: XB05_14000.
- Tetrahydrofolate <=> 5,10-Methenyltetrahydrofolate. 5'-Phosphoribosylglycinamide + 5,10-Methenyltetrahydrofolate + H2O <=> 5'-Phosphoribosyl-N-formylglycinamide + Tetrahydrofolate (R04326, EC 2.1.2.2). Catalysed by phosphoribosylglycinamide formyltransferase 1: XB05_09545.
- Folate <=> Tetrahydrofolate. Tetrahydrofolate + 2 NADP+ <=> Folate + 2 NADPH + 2 H+ (R00940, EC 1.5.1.3). Catalysed by dihydrofolate reductase: XB05_21155.
- Dihydrofolate <=> Folate. Dihydrofolate + NADP+ <=> Folate + NADPH + H+ (R02236, EC 1.5.1.3). Catalysed by dihydrofolate reductase: XB05_21155.
- Thiosulfate <=> Sulfite. Thiosulfate + Cyanide ion <=> Sulfite + Thiocyanate (R01931, EC 2.8.1.1). Catalysed by thiosulfate/3-mercaptopyruvate sulfurtransferase: XB05_03045.
- P1,P4-Bis(5'-adenosyl)tetraphosphate <=> ADP. P1,P4-Bis(5'-adenosyl)tetraphosphate + H2O <=> 2 ADP (R00125, EC 3.6.1.41). Catalysed by bis(5'-nucleosyl)-tetraphosphatase (symmetrical): XB05_21165.
- AMP <=> Adenine. AMP + H2O <=> Adenine + D-Ribose 5-phosphate (R00182, EC 3.2.2.4). Catalysed by pyrimidine/purine-5'-nucleotide nucleosidase: XB05_08045.
- AMP <=> Adenosine. ATP + Adenosine <=> ADP + AMP (R00185, EC 2.7.1.20). Catalysed by adenosine kinase: XB05_20505.
- Adenosine <=> Adenine. Adenosine + Orthophosphate <=> Adenine + alpha-D-Ribose 1-phosphate (R01561, EC 2.4.2.1). Catalysed by purine-nucleoside/S-methyl-5'-thioadenosine phosphorylase / adenosine deaminase: XB05_10755.
- AMP <=> Adenine. AMP + Diphosphate <=> Adenine + 5-Phospho-alpha-D-ribose 1-diphosphate (R00190, EC 2.4.2.7). Catalysed by adenine phosphoribosyltransferase: XB05_06995.
- ATP <=> AMP. ATP + H2O <=> AMP + Diphosphate (R00087, EC 3.6.1.9). Catalysed by nucleoside triphosphate diphosphatase: XB05_09995.
- ATP <=> 3',5'-Cyclic AMP. ATP <=> 3',5'-Cyclic AMP + Diphosphate (R00089, EC 4.6.1.1). Catalysed by adenylate cyclase: XB05_01610.
- dATP <=> dADP. dATP + Pyruvate <=> dADP + Phosphoenolpyruvate (R01138, EC 2.7.1.40). Catalysed by pyruvate kinase: XB05_11290.
- dADP <=> dAMP. ATP + dAMP <=> ADP + dADP (R01547, EC 2.7.4.3). Catalysed by adenylate kinase: XB05_11825.
- dAMP <=> Deoxyadenosine. dAMP + H2O <=> Deoxyadenosine + Orthophosphate (R02088, EC 3.1.3.5). Catalysed by 5'-nucleotidase: XB05_03090; 5'/3'-nucleotidase: XB05_03680.
- Deoxyadenosine <=> Deoxyinosine. Deoxyadenosine + H2O <=> Deoxyinosine + Ammonia (R02556, EC 3.5.4.4). Catalysed by adenosine deaminase: XB05_15220.
- Methanesulfonic acid <=> Sulfite. Methanesulfonic acid + Reduced FMN + Oxygen <=> FMN + Sulfite + H2O + Formaldehyde (R10206, EC 1.14.14.34, 1.14.14.5). Catalysed by FMN reductase: XB05_18205.
- L-Methionine <=> L-Methionine S-oxide. L-Methionine + Thioredoxin disulfide + H2O <=> L-Methionine S-oxide + Thioredoxin (R02025, EC 1.8.4.14). Catalysed by L-methionine (R)-S-oxide reductase: XB05_12910.
- Cob(I)yrinate a,c diamide <=> Adenosyl cobyrinate a,c diamide. Cob(I)yrinate a,c diamide + ATP <=> Adenosyl cobyrinate a,c diamide + Triphosphate (R05220, EC 2.5.1.17). Catalysed by cob(I)alamin adenosyltransferase: XB05_21200.
- 1-(5'-Phosphoribosyl)-5-amino-4-imidazolecarboxamide <=> 5-Amino-4-imidazolecarboxyamide. 1-(5'-Phosphoribosyl)-5-amino-4-imidazolecarboxamide + Diphosphate <=> 5-Amino-4-imidazolecarboxyamide + 5-Phospho-alpha-D-ribose 1-diphosphate (R04378, EC 2.4.2.7). Catalysed by adenine phosphoribosyltransferase: XB05_06995.
- IMP <=> Hypoxanthine. IMP + Diphosphate <=> Hypoxanthine + 5-Phospho-alpha-D-ribose 1-diphosphate (R01132, EC 2.4.2.8). Catalysed by hypoxanthine phosphoribosyltransferase: XB05_01635.
- Dimethylallyl diphosphate <=> tRNA containing 6-isopentenyladenosine. Dimethylallyl diphosphate + tRNA adenine <=> Diphosphate + tRNA containing 6-isopentenyladenosine (R01122, EC 2.5.1.75). Catalysed by tRNA dimethylallyltransferase: XB05_03725.
- 3-Methyl-2-oxobutanoic acid <=> L-Valine. L-Valine + Pyruvate <=> 3-Methyl-2-oxobutanoic acid + L-Alanine (R01215, EC 2.6.1.66). Catalysed by alanine-synthesizing transaminase: XB05_12120.
- 3-Methyl-2-oxobutanoic acid <=> L-Valine. L-Valine + H2O + NAD+ <=> 3-Methyl-2-oxobutanoic acid + Ammonia + NADH + H+ (R01434, EC 1.4.1.9). Catalysed by leucine dehydrogenase: XB05_01715.
- 3-Methyl-2-oxobutanoic acid <=> [Dihydrolipoyllysine-residue (2-methylpropanoyl)transferase] S-(2-methylpropanoyl)dihydrolipoyllysine. 3-Methyl-2-oxobutanoic acid + Enzyme N6-(lipoyl)lysine <=> [Dihydrolipoyllysine-residue (2-methylpropanoyl)transferase] S-(2-methylpropanoyl)dihydrolipoyllysine + CO2 (R01701, EC 1.2.4.4). Catalysed by 2-oxoisovalerate dehydrogenase E1 component subunit alpha: XB05_18725; 2-oxoisovalerate dehydrogenase E1 component subunit beta: XB05_18720.
- 2-Oxobutanoate <=> 2-(alpha-Hydroxypropyl)thiamine diphosphate. 2-Oxobutanoate + Thiamin diphosphate <=> 2-(alpha-Hydroxypropyl)thiamine diphosphate + CO2 (R10996, EC 1.2.4.4). Catalysed by 2-oxoisovalerate dehydrogenase E1 component subunit alpha: XB05_18725; 2-oxoisovalerate dehydrogenase E1 component subunit beta: XB05_18720.
- 2-(alpha-Hydroxypropyl)thiamine diphosphate <=> Enzyme N6-(S-propyldihydrolipoyl)lysine. 2-(alpha-Hydroxypropyl)thiamine diphosphate + Enzyme N6-(lipoyl)lysine <=> Enzyme N6-(S-propyldihydrolipoyl)lysine + Thiamin diphosphate (R10997, EC 1.2.4.4). Catalysed by 2-oxoisovalerate dehydrogenase E1 component subunit alpha: XB05_18725; 2-oxoisovalerate dehydrogenase E1 component subunit beta: XB05_18720.
- (S)-3-Methyl-2-oxopentanoic acid <=> L-Isoleucine. L-Isoleucine + NAD+ + H2O <=> (S)-3-Methyl-2-oxopentanoic acid + Ammonia + NADH + H+ (R02196, EC 1.4.1.9). Catalysed by leucine dehydrogenase: XB05_01715.
- (S)-3-Methyl-2-oxopentanoic acid <=> [Dihydrolipoyllysine-residue (2-methylpropanoyl)transferase] S-(2-methylbutanoyl)dihydrolipoyllysine. (S)-3-Methyl-2-oxopentanoic acid + Enzyme N6-(lipoyl)lysine <=> [Dihydrolipoyllysine-residue (2-methylpropanoyl)transferase] S-(2-methylbutanoyl)dihydrolipoyllysine + CO2 (R04225, EC 1.2.4.4). Catalysed by 2-oxoisovalerate dehydrogenase E1 component subunit alpha: XB05_18725; 2-oxoisovalerate dehydrogenase E1 component subunit beta: XB05_18720.
- (S)-2-Methylbutanoyl-CoA <=> [Dihydrolipoyllysine-residue (2-methylpropanoyl)transferase] S-(2-methylbutanoyl)dihydrolipoyllysine. (S)-2-Methylbutanoyl-CoA + Enzyme N6-(dihydrolipoyl)lysine <=> CoA + [Dihydrolipoyllysine-residue (2-methylpropanoyl)transferase] S-(2-methylbutanoyl)dihydrolipoyllysine (R03174, EC 2.3.1.168). Catalysed by 2-oxoisovalerate dehydrogenase E2 component (dihydrolipoyl transacylase): XB05_18710.
- alpha-D-Glucose <=> D-Fructose (R00878, EC 5.3.1.5). Catalysed by xylose isomerase: XB05_03935, XB05_16015.
- D-Fructose <=> D-Fructose 6-phosphate. ATP + D-Fructose <=> ADP + D-Fructose 6-phosphate (R00760, EC 2.7.1.4). Catalysed by fructokinase: XB05_02895.
- D-Fructose 1-phosphate <=> Glycerone phosphate. D-Fructose 1-phosphate <=> Glycerone phosphate + D-Glyceraldehyde (R02568, EC 4.1.2.13). Catalysed by fructose-bisphosphate aldolase, class I: XB05_11285.
- D-Fructose 1-phosphate <=> D-Fructose 1,6-bisphosphate. ATP + D-Fructose 1-phosphate <=> ADP + D-Fructose 1,6-bisphosphate (R13203, EC 2.7.1.56). Catalysed by 1-phosphofructokinase: XB05_07440.
- D-Mannose <=> D-Mannose 6-phosphate. Protein N(pi)-phospho-L-histidine + D-Mannose <=> Protein histidine + D-Mannose 6-phosphate (R02630, EC 2.7.1.191). Catalysed by mannose PTS system EIIA component: XB05_09630.
- D-Fructose <=> D-Fructose 1-phosphate. Protein N(pi)-phospho-L-histidine + D-Fructose <=> Protein histidine + D-Fructose 1-phosphate (R03232, EC 2.7.1.202). Catalysed by fructose PTS system EIIBC or EIIC component: XB05_07445.
- alpha-D-Glucose <=> beta-D-Glucose (R01602, EC 5.1.3.3). Catalysed by aldose 1-epimerase: XB05_01230.
- beta-D-Glucose <=> beta-D-Glucose 6-phosphate. ATP + beta-D-Glucose <=> ADP + beta-D-Glucose 6-phosphate (R01600, EC 2.7.1.2). Catalysed by glucokinase: XB05_06005, XB05_10020, XB05_10300.
- CTP <=> CMP. CTP + H2O <=> CMP + Diphosphate (R00515, EC 3.6.1.9, 3.6.1.-). Catalysed by nucleoside triphosphate diphosphatase: XB05_09995; nucleoside triphosphate pyrophosphatase: XB05_08685.
- CMP <=> Cytosine. CMP + H2O <=> Cytosine + D-Ribose 5-phosphate (R00510, EC 3.2.2.10). Catalysed by pyrimidine/purine-5'-nucleotide nucleosidase: XB05_08045.
- CMP <=> Cytidine. CMP + H2O <=> Cytidine + Orthophosphate (R00511, EC 3.1.3.5). Catalysed by 5'-nucleotidase: XB05_03090; 5'/3'-nucleotidase: XB05_03680.
- Uracil <=> Cytosine. Cytosine + H2O <=> Uracil + Ammonia (R00974, EC 3.5.4.1). Catalysed by cytosine/creatinine deaminase: XB05_20585.
- CDP <=> CMP. ATP + CMP <=> ADP + CDP (R00512, EC 2.7.4.25). Catalysed by CMP/dCMP kinase: XB05_06565.
- dCTP <=> dUTP. dCTP + H2O <=> dUTP + Ammonia (R02325, EC 3.5.4.13). Catalysed by dCTP deaminase: dcd (XB05_08510).
- dUDP <=> dUMP. ATP + dUMP <=> ADP + dUDP (R02098, EC 2.7.4.9). Catalysed by dTMP kinase: XB05_14970.
- L-Serine <=> Dehydroalanine. L-Serine <=> Dehydroalanine + H2O (R00590, EC 4.3.1.17). Catalysed by L-serine dehydratase: XB05_09855.
- L-Serine <=> L-Cysteine. L-Serine + Hydrogen sulfide <=> L-Cysteine + H2O (R00891, EC 4.2.1.22). Catalysed by cystathionine beta-synthase: XB05_12845.
- L-Serine <=> 5,10-Methylenetetrahydromethanopterin. L-Serine + 5,6,7,8-Tetrahydromethanopterin <=> 5,10-Methylenetetrahydromethanopterin + Glycine + H2O (R09099, EC 2.1.2.1). Catalysed by glycine hydroxymethyltransferase: glyA.
- N-Acetyl-D-glucosamine <=> N-Acetyl-alpha-D-glucosamine 1-phosphate. N-Acetyl-D-glucosamine + ATP <=> N-Acetyl-alpha-D-glucosamine 1-phosphate + ADP (R08968, EC 2.7.1.162, 2.7.1.-). Catalysed by N-acetylmuramate 1-kinase: XB05_09510.
- Chitobiose <=> N-Acetyl-D-glucosamine. Chitobiose + H2O <=> 2 N-Acetyl-D-glucosamine (R00022, EC 3.2.1.52). Catalysed by beta-N-acetylhexosaminidase: XB05_01630; hexosaminidase: XB05_10040.
- Uroporphyrinogen I <=> Coproporphyrinogen I. Uroporphyrinogen I <=> Coproporphyrinogen I + 4 CO2 (R04972, EC 4.1.1.37). Catalysed by uroporphyrinogen decarboxylase: hemE.
- Heme <=> Heme O. Heme + H2O + trans,trans-Farnesyl diphosphate <=> Heme O + Diphosphate (R07411, EC 2.5.1.141). Catalysed by heme o synthase: XB05_14355.
- Heme O <=> Heme A. Heme O + H2O + 2 Acceptor <=> Heme A + 2 Reduced acceptor (R07412, EC 1.17.99.9). Catalysed by heme a synthase: XB05_14360.
- L-Proline <=> Hydroxyproline. L-Proline + 2-Oxoglutarate + Oxygen <=> Hydroxyproline + Succinate + CO2 (R01252, EC 1.14.11.2). Catalysed by prolyl 4-hydroxylase: XB05_01720, XB05_20325.
- Hydroxyproline <=> L-1-Pyrroline-3-hydroxy-5-carboxylate. Hydroxyproline + NAD+ <=> L-1-Pyrroline-3-hydroxy-5-carboxylate + NADH + H+ (R03291, EC 1.5.1.2). Catalysed by pyrroline-5-carboxylate reductase: XB05_09370.
- Hydroxyproline <=> L-1-Pyrroline-3-hydroxy-5-carboxylate. Hydroxyproline + NADP+ <=> L-1-Pyrroline-3-hydroxy-5-carboxylate + NADPH + H+ (R03293, EC 1.5.1.2). Catalysed by pyrroline-5-carboxylate reductase: XB05_09370.
- alpha-D-Ribose 1-phosphate <=> D-Ribose 5-phosphate (R01057, EC 5.4.2.2). Catalysed by phosphomannomutase / phosphoglucomutase: XB05_12715, XB05_14520.
- UMP <=> UTP. UTP + H2O <=> UMP + Diphosphate (R00662, EC 3.6.1.9, 3.6.1.-). Catalysed by nucleoside triphosphate diphosphatase: XB05_09995; nucleoside triphosphate pyrophosphatase: XB05_08685; UTP pyrophosphatase: XB05_01725.
- UMP <=> Uridine. UMP + H2O <=> Uridine + Orthophosphate (R00963, EC 3.1.3.5). Catalysed by 5'-nucleotidase: XB05_03090; 5'/3'-nucleotidase: XB05_03680.
- UMP <=> Uracil. UMP + Diphosphate <=> Uracil + 5-Phospho-alpha-D-ribose 1-diphosphate (R00966, EC 2.4.2.9). Catalysed by uracil phosphoribosyltransferase: XB05_07510.
- UMP <=> Uracil. UMP + H2O <=> Uracil + D-Ribose 5-phosphate (R12955, EC 3.2.2.10). Catalysed by pyrimidine/purine-5'-nucleotide nucleosidase: XB05_08045.
- Riboflavin <=> FMN. FMN + H2O <=> Riboflavin + Orthophosphate (R00548, EC 3.1.3.102, 3.1.3.2). Catalysed by 4-phytase / acid phosphatase: XB05_00730, XB05_20985; acid phosphatase (class A): XB05_16695; FMN hydrolase / 5-amino-6-(5-phospho-D-ribitylamino)uracil phosphatase: XB05_14830.
- Thiamin diphosphate <=> Thiamin monophosphate. Thiamin diphosphate + H2O <=> Thiamin monophosphate + Orthophosphate (R00615, EC 3.6.1.-). Catalysed by ribosome biogenesis GTPase / thiamine phosphate phosphatase: XB05_12115.
- Thiamin diphosphate <=> Thiamin triphosphate. Thiamin diphosphate + ADP <=> Thiamin triphosphate + AMP (R11319, EC 2.7.4.3). Catalysed by adenylate kinase: XB05_11825.
- 1-Phosphatidyl-D-myo-inositol <=> Inositol 1-phosphate. 1-Phosphatidyl-D-myo-inositol + H2O <=> Inositol 1-phosphate + 1,2-Diacyl-sn-glycerol (R03332, EC 3.1.4.3). Catalysed by phospholipase C: XB05_10510, XB05_21955.
- Inositol 1-phosphate <=> myo-Inositol. Inositol 1-phosphate + H2O <=> myo-Inositol + Orthophosphate (R01185, EC 3.1.3.25). Catalysed by myo-inositol-1(or 4)-monophosphatase: XB05_06965.
- Menaquinone <=> Menaquinol. Menaquinone + H+ + NADH <=> Menaquinol + NAD+ (R02964, EC 1.6.5.2). Catalysed by NAD(P)H dehydrogenase (quinone): XB05_13340, XB05_21520; NAD(P)H dehydrogenase (quinone): XB05_18225.
- 4-Hydroxybenzoate <=> 4-Hydroxybenzaldehyde. 4-Hydroxybenzaldehyde + NAD+ + H2O <=> 4-Hydroxybenzoate + NADH + H+ (R01293, EC 1.2.1.28). Catalysed by benzaldehyde dehydrogenase (NAD): XB05_18395.
- 4-Hydroxybenzoate <=> 3,4-Dihydroxybenzoate. 4-Hydroxybenzoate + Oxygen + NADPH + H+ <=> 3,4-Dihydroxybenzoate + NADP+ + H2O (R01298, EC 1.14.13.2). Catalysed by p-hydroxybenzoate 3-monooxygenase: XB05_18405.
- 2-Polyprenyl-6-methoxyphenol <=> 2-Polyprenyl-6-methoxy-1,4-benzoquinone. 2-Polyprenyl-6-methoxyphenol + Oxygen <=> 2-Polyprenyl-6-methoxy-1,4-benzoquinone + H2O (R08773, EC 1.14.13.-). Catalysed by 2-octaprenyl-6-methoxyphenol hydroxylase: XB05_21210.
- 2-Polyprenyl-6-methoxy-1,4-benzoquinone <=> 2-Polyprenyl-3-methyl-6-methoxy-1,4-benzoquinone. 2-Polyprenyl-6-methoxy-1,4-benzoquinone + S-Adenosyl-L-methionine <=> 2-Polyprenyl-3-methyl-6-methoxy-1,4-benzoquinone + S-Adenosyl-L-homocysteine (R08774). Catalysed by demethylmenaquinone methyltransferase / 2-methoxy-6-polyprenyl-1,4-benzoquinol methylase: XB05_20565.
- 2-Polyprenyl-3-methyl-6-methoxy-1,4-benzoquinone <=> 2-Polyprenyl-3-methyl-5-hydroxy-6-methoxy-1,4-benzoquinone. 2-Polyprenyl-3-methyl-6-methoxy-1,4-benzoquinone + Reduced acceptor + Oxygen <=> 2-Polyprenyl-3-methyl-5-hydroxy-6-methoxy-1,4-benzoquinone + Acceptor + H2O (R08775, EC 1.14.13.-). Catalysed by 3-demethoxyubiquinol 3-hydroxylase: XB05_21215; 3-demethoxyubiquinol 3-hydroxylase: XB05_19485.
- Links Ubiquinol and Ubiquinone. 2 Ubiquinol + Oxygen + 4 H+ <=> 2 Ubiquinone + 2 H2O + 4 H+ (R11325, EC 7.1.1.7). Catalysed by cytochrome bd ubiquinol oxidase subunit I: XB05_06755, XB05_09660; cytochrome bd ubiquinol oxidase subunit II: XB05_06760, XB05_09655.
- Links Ubiquinol and Ubiquinone. 2 Ubiquinol + Oxygen + 8 H+ <=> 2 Ubiquinone + 2 H2O + 8 H+ (R11335, EC 7.1.1.3). Catalysed by cytochrome o ubiquinol oxidase subunit II: XB05_01060; cytochrome o ubiquinol oxidase subunit I: XB05_01065.

Name of this pathway: Metabolic pathways - Xanthomonas arboricola
KEGG pathway xar01100
